Taurine and hypotaurine metabolism - Roseateles sp. MS654
KEGG pathway roj00430
Organism: Roseateles sp. MS654 (Prokaryotes > Bacteria > Betaproteobacteria > Roseateles)
Projected from a reference pathway through KEGG orthologs, so not all of it need apply to this organism.
Only part of this genome's gene assignments is listed here.
Class: Metabolism > Metabolism of other amino acids

[Reactions]
Acetyl-CoA <=> Acetyl phosphate. Acetyl-CoA + Orthophosphate <=> CoA + Acetyl phosphate (R00230, EC 2.3.1.8). Catalysed by phosphate acetyltransferase: ACO228_18715.

[Modules complete in this genome]
Phosphate acetyltransferase-acetate kinase pathway, acetyl-CoA => acetate (M00579)
